Nitrogen metabolism in Mycoplasma arthritidis (strain 158L3-1)
Subsystem of Path2Models BMID000000140943, a genome-scale metabolic model of Mycoplasma arthritidis (strain 158L3-1). It holds 2 reactions and 1 gene.
The model assigns no subsystems; reactions are grouped by the KEGG pathway of their KEGG reaction, so a group may be only a fragment of its pathway. Arrows are two-way because the pipeline did not curate directions.

reaction | equation | compartment | EC | gene rule | PMID
ATP:carbamate phosphotransferase | ATP + carbamate <-> carbamoyl phosphate(2-) + ADP | intracellular | 2.7.2.2, 6.3.4.16 | MARTH_orf130 | -
Carbon-dioxide:ammonia ligase (ADP-forming,carbamate-phosphorylating) | 3 H(+) + carbamoyl phosphate(2-) + 2 ADP + phosphate <-> CO(2) + NH4(+) + H2O + 2 ATP | intracellular | 6.3.4.16 | MARTH_orf130 | -